Microbial metabolism in diverse environments - Cellulomonas wangleii (part 2 of 2)
KEGG pathway cwan01120
Organism: Cellulomonas wangleii (Prokaryotes > Bacteria > Actinomycetota > Cellulomonas)
Projected from a reference pathway through KEGG orthologs, so not all of it need apply to this organism.

Further reactions
* (S)-4-Amino-5-oxopentanoate <=> 5-Aminolevulinate. 5-Aminolevulinate <=> (S)-4-Amino-5-oxopentanoate (R02272, EC 5.4.3.8). Catalysed by glutamate-1-semialdehyde 2,1-aminomutase: hemL (KG103_17690).
* 5-Aminolevulinate <=> Porphobilinogen. 2 5-Aminolevulinate <=> Porphobilinogen + 2 H2O (R00036, EC 4.2.1.24). Catalysed by porphobilinogen synthase: hemB (KG103_17685).
* Porphobilinogen <=> Hydroxymethylbilane. 4 Porphobilinogen + H2O <=> Hydroxymethylbilane + 4 Ammonia (R00084, EC 2.5.1.61). Catalysed by hydroxymethylbilane synthase: hemC (KG103_17675).
* Hydroxymethylbilane <=> Uroporphyrinogen III. Hydroxymethylbilane <=> Uroporphyrinogen III + H2O (R03165, EC 4.2.1.75). Catalysed by uroporphyrinogen-III synthase: KG103_08975.
* Uroporphyrinogen III <=> Precorrin 2. 2 S-Adenosyl-L-methionine + Uroporphyrinogen III <=> 2 S-Adenosyl-L-homocysteine + Precorrin 2 (R03194, EC 2.1.1.107). Catalysed by uroporphyrin-III C-methyltransferase / precorrin-2 dehydrogenase / sirohydrochlorin ferrochelatase: cobA (KG103_08745), cobA (KG103_08970).
* Precorrin 2 <=> Sirohydrochlorin. Precorrin 2 + NAD+ <=> Sirohydrochlorin + NADH + H+ (R03947, EC 1.3.1.76). Catalysed by uroporphyrin-III C-methyltransferase / precorrin-2 dehydrogenase / sirohydrochlorin ferrochelatase: cobA.
* Isocitrate <=> Glyoxylate. Isocitrate <=> Succinate + Glyoxylate (R00479, EC 4.1.3.1). Catalysed by isocitrate/methylisocitrate lyase: aceA.
* 3-Phospho-D-glycerate <=> 3-Phosphonooxypyruvate. 3-Phospho-D-glycerate + NAD+ <=> 3-Phosphonooxypyruvate + NADH + H+ (R01513, EC 1.1.1.95). Catalysed by D-3-phosphoglycerate dehydrogenase / 2-oxoglutarate reductase: serA (KG103_07910).
* D-Fructose 6-phosphate <=> D-Erythrose 4-phosphate. D-Fructose 6-phosphate + Orthophosphate <=> Acetyl phosphate + D-Erythrose 4-phosphate + H2O (R00761, EC 4.1.2.22). Catalysed by xylulose-5-phosphate/fructose-6-phosphate phosphoketolase: KG103_12960.
* D-Fructose 6-phosphate <=> D-Fructose 1,6-bisphosphate. Diphosphate + D-Fructose 6-phosphate <=> Orthophosphate + D-Fructose 1,6-bisphosphate (R00764, EC 2.7.1.90). Catalysed by diphosphate-dependent phosphofructokinase: KG103_10600; ATP-dependent phosphofructokinase / diphosphate-dependent phosphofructokinase: KG103_09955, KG103_17855.
* D-Ribose 5-phosphate <=> 5-Phospho-alpha-D-ribose 1-diphosphate. ATP + D-Ribose 5-phosphate <=> AMP + 5-Phospho-alpha-D-ribose 1-diphosphate (R01049, EC 2.7.6.1). Catalysed by ribose-phosphate pyrophosphokinase: KG103_04580.
* L-Serine <=> O-Acetyl-L-serine. L-Serine + Acetyl-CoA <=> O-Acetyl-L-serine + CoA (R00586, EC 2.3.1.30). Catalysed by serine O-acetyltransferase: cysE (KG103_07045).
* Hydrogen sulfide + O-Acetyl-L-serine <=> Acetate + L-Cysteine. O-Acetyl-L-serine + Hydrogen sulfide <=> L-Cysteine + Acetate (R00897, EC 2.5.1.47). Catalysed by cysteine synthase: cysK (KG103_07050).
* L-Serine <=> 5,10-Methylenetetrahydromethanopterin. L-Serine + 5,6,7,8-Tetrahydromethanopterin <=> 5,10-Methylenetetrahydromethanopterin + Glycine + H2O (R09099, EC 2.1.2.1). Catalysed by glycine hydroxymethyltransferase: KG103_12605.
* 2-Phospho-D-glycerate <=> 3-Phospho-D-glycerate (R01518, EC 5.4.2.11). Catalysed by 2,3-bisphosphoglycerate-dependent phosphoglycerate mutase: KG103_03365.
* alpha-D-Glucose 6-phosphate <=> beta-D-Fructose 6-phosphate (R02740, EC 5.3.1.9). Catalysed by glucose-6-phosphate isomerase: pgi.
* 2,5-Dihydroxybenzoate <=> Maleylpyruvate. 2,5-Dihydroxybenzoate + Oxygen <=> Maleylpyruvate (R02656, EC 1.13.11.4). Catalysed by gentisate 1,2-dioxygenase: KG103_01700.
* Maleylpyruvate <=> 3-Fumarylpyruvate (R03868, EC 5.2.1.4). Catalysed by maleylpyruvate isomerase: KG103_01710.
* 3-Fumarylpyruvate <=> Fumarate + Pyruvate. 3-Fumarylpyruvate + H2O <=> Fumarate + Pyruvate (R01085, EC 3.7.1.5). Catalysed by acylpyruvate hydrolase: KG103_01705.
* 2,3-Dihydroxytoluene <=> 2-Hydroxy-6-keto-2,4-heptadienoate. 2,3-Dihydroxytoluene + Oxygen <=> 2-Hydroxy-6-keto-2,4-heptadienoate (R04089, EC 1.13.11.2). Catalysed by catechol 2,3-dioxygenase: KG103_16515.
* D-Gluconic acid <=> 6-Phospho-D-gluconate. ATP + D-Gluconic acid <=> ADP + 6-Phospho-D-gluconate (R01737, EC 2.7.1.12). Catalysed by gluconokinase: KG103_16485.
* L-Aspartate 4-semialdehyde <=> (2S,4S)-4-Hydroxy-2,3,4,5-tetrahydrodipicolinate. L-Aspartate 4-semialdehyde + Pyruvate <=> (2S,4S)-4-Hydroxy-2,3,4,5-tetrahydrodipicolinate + H2O (R10147, EC 4.3.3.7). Catalysed by 4-hydroxy-tetrahydrodipicolinate synthase: dapA (KG103_07700).
* L-2,4-Diaminobutanoate <=> 1,3-Diaminopropane. L-2,4-Diaminobutanoate <=> 1,3-Diaminopropane + CO2 (R07650, EC 4.1.1.86). Catalysed by L-2,4-diaminobutyrate decarboxylase: KG103_01005.
* 3-Oxopimeloyl-CoA <=> Glutaryl-CoA. 3-Oxopimeloyl-CoA + CoA <=> Glutaryl-CoA + Acetyl-CoA (R05586, EC 2.3.1.16). Catalysed by acetyl-CoA acyltransferase: KG103_08695.
* Urate <=> 5-Hydroxyisourate. Urate + Oxygen + H2O <=> 5-Hydroxyisourate + Hydrogen peroxide (R02106, EC 1.7.3.3). Catalysed by urate oxidase: pucL (KG103_14115).
* 5-Hydroxyisourate <=> 5-Hydroxy-2-oxo-4-ureido-2,5-dihydro-1H-imidazole-5-carboxylate. 5-Hydroxyisourate + H2O <=> 5-Hydroxy-2-oxo-4-ureido-2,5-dihydro-1H-imidazole-5-carboxylate (R06601, EC 3.5.2.17). Catalysed by 5-hydroxyisourate hydrolase: uraH (KG103_14110).
* 5-Hydroxy-2-oxo-4-ureido-2,5-dihydro-1H-imidazole-5-carboxylate <=> (S)-Allantoin. 5-Hydroxy-2-oxo-4-ureido-2,5-dihydro-1H-imidazole-5-carboxylate <=> (S)-Allantoin + CO2 (R06604, EC 4.1.1.97). Catalysed by 2-oxo-4-hydroxy-4-carboxy-5-ureidoimidazoline decarboxylase: uraD (KG103_14105).
* (S)-Allantoin <=> Allantoate. (S)-Allantoin + H2O <=> Allantoate (R02425, EC 3.5.2.5). Catalysed by allantoinase: allB (KG103_14120).
* Urea <=> HCO3- + Ammonia. Urea + 2 H2O <=> HCO3- + 2 Ammonia (R13420, EC 3.5.1.5). Catalysed by urease subunit alpha: ureC (KG103_08915); urease subunit beta: KG103_08910; urease subunit gamma: KG103_03810, KG103_08900.
* Ammonia <=> L-Glutamine. ATP + L-Glutamate + Ammonia <=> ADP + Orthophosphate + L-Glutamine (R00253, EC 6.3.1.2). Catalysed by glutamine synthetase: glnA (KG103_10830), KG103_10855.
* Allantoate <=> (S)-Ureidoglycine. Allantoate + H2O <=> (S)-Ureidoglycine + Ammonia + CO2 (R02423, EC 3.5.3.9). Catalysed by allantoate deiminase: KG103_14130.
* (S)-Allantoin <=> (R)(-)-Allantoin (R03925, EC 5.1.99.3). Catalysed by allantoin racemase: KG103_15795.
* 1,3,7-Trimethyluric acid <=> 3,6,8-Trimethylallantoin. 1,3,7-Trimethyluric acid + Oxygen + 2 H2O <=> 3,6,8-Trimethylallantoin + CO2 + Hydrogen peroxide (R07981, EC 1.7.3.3). Catalysed by urate oxidase: pucL.
* Acrylic acid <=> Acrylamide. Acrylic acid + Ammonia <=> Acrylamide + H2O (R05551, EC 3.5.1.4). Catalysed by amidase: KG103_14100.
* O-Succinyl-L-homoserine + Hydrogen sulfide <=> L-Homocysteine + Succinate (R01288, EC 2.5.1.48, 2.5.1.-). Catalysed by cystathionine gamma-synthase: KG103_04950, KG103_11690; O-succinylhomoserine sulfhydrylase: KG103_15030.
* Hydrogen sulfide <=> Polysulfide. n Hydrogen sulfide + n Quinone <=> Polysulfide + n Hydroquinone (R10152, EC 1.8.5.4). Catalysed by sulfide:quinone oxidoreductase: KG103_17945.
* Thiosulfate <=> Sulfite. Thiosulfate + Cyanide ion <=> Sulfite + Thiocyanate (R01931, EC 2.8.1.1). Catalysed by thiosulfate/3-mercaptopyruvate sulfurtransferase: KG103_02345, KG103_13100.
* D-Glucose 1-phosphate <=> UDP-glucose. UTP + D-Glucose 1-phosphate <=> Diphosphate + UDP-glucose (R00289, EC 2.7.7.9). Catalysed by UTP--glucose-1-phosphate uridylyltransferase: KG103_04410.
* UDP-glucose <=> UDP-glucuronate. UDP-glucose + H2O + 2 NAD+ <=> UDP-glucuronate + 2 NADH + 2 H+ (R00286, EC 1.1.1.22). Catalysed by UDPglucose 6-dehydrogenase: KG103_16460.
* O-Phospho-L-serine <=> L-Serine. O-Phospho-L-serine + H2O <=> L-Serine + Orthophosphate (R00582, EC 3.1.3.3). Catalysed by phosphoserine phosphatase: serB (KG103_08510).
* Ethanol <=> Acetaldehyde. Ethanol + NAD+ <=> Acetaldehyde + NADH + H+ (R00754, EC 1.1.1.1). Catalysed by acetaldehyde dehydrogenase / alcohol dehydrogenase: adhE.
* D-Fructose 1-phosphate <=> Glycerone phosphate. D-Fructose 1-phosphate <=> Glycerone phosphate + D-Glyceraldehyde (R02568, EC 4.1.2.13). Catalysed by fructose-bisphosphate aldolase, class II: fbaA.
* alpha-D-Glucose <=> beta-D-Glucose (R01602, EC 5.1.3.3). Catalysed by aldose 1-epimerase: KG103_06315.
* beta-D-Glucose <=> beta-D-Glucose 6-phosphate. ATP + beta-D-Glucose <=> ADP + beta-D-Glucose 6-phosphate (R01600, EC 2.7.1.2). Catalysed by glucokinase: KG103_10615.
* beta-D-Glucose <=> beta-D-Glucose 6-phosphate. Polyphosphate + beta-D-Glucose <=> Polyphosphate + beta-D-Glucose 6-phosphate (R02187, EC 2.7.1.63). Catalysed by polyphosphate glucokinase: KG103_10875.
* alpha-D-Glucose <=> alpha-D-Glucose 6-phosphate. ATP + alpha-D-Glucose <=> ADP + alpha-D-Glucose 6-phosphate (R01786, EC 2.7.1.2). Catalysed by glucokinase: KG103_10615.
* alpha-D-Glucose <=> alpha-D-Glucose 6-phosphate. Polyphosphate + alpha-D-Glucose <=> Polyphosphate + alpha-D-Glucose 6-phosphate (R02189, EC 2.7.1.63). Catalysed by polyphosphate glucokinase: KG103_10875.
* D-Glucose 1-phosphate <=> alpha-D-Glucose 6-phosphate (R00959, EC 5.4.2.2). Catalysed by phosphoglucomutase: pgm (KG103_16455).
* Butanal <=> Butanoyl-CoA. Butanal + CoA + NAD+ <=> Butanoyl-CoA + NADH + H+ (R01172, EC 1.2.1.10). Catalysed by acetaldehyde dehydrogenase / alcohol dehydrogenase: adhE.
* Benzoyl phosphate <=> Benzoate. Benzoyl phosphate + H2O <=> Benzoate + Orthophosphate (R01421, EC 3.6.1.7). Catalysed by acylphosphatase: KG103_06515.
* Cholesterol <=> Cholest-4-en-3-one. Cholesterol + Oxygen <=> Cholest-4-en-3-one + Hydrogen peroxide (R01459, EC 1.1.3.6). Catalysed by cholesterol oxidase: KG103_18065.
* Delta4-Dafachronic acid <=> (25S)-3-Oxocholest-4-en-26-oyl-CoA. ATP + Delta4-Dafachronic acid + CoA <=> AMP + Diphosphate + (25S)-3-Oxocholest-4-en-26-oyl-CoA (R10770, EC 6.2.1.42). Catalysed by 3-oxocholest-4-en-26-oate---CoA ligase: KG103_01755.
* (25R)-3-Oxocholest-4-en-26-oate <=> (25R)-3-Oxocholest-4-en-26-oyl-CoA. (25R)-3-Oxocholest-4-en-26-oate + ATP + CoA <=> (25R)-3-Oxocholest-4-en-26-oyl-CoA + AMP + Diphosphate (R13461, EC 6.2.1.42). Catalysed by 3-oxocholest-4-en-26-oate---CoA ligase: KG103_01755.
* D-Glucuronate <=> D-Fructuronate (R01482, EC 5.3.1.12). Catalysed by glucuronate isomerase: uxaC.
* Pyridoxamine <=> Pyridoxal. Pyridoxamine + H2O + Oxygen <=> Pyridoxal + Ammonia + Hydrogen peroxide (R01710, EC 1.4.3.5). Catalysed by pyridoxamine 5'-phosphate oxidase: KG103_06160.
* Pyridoxine <=> Pyridoxal. Pyridoxine + Oxygen <=> Pyridoxal + Hydrogen peroxide (R01711, EC 1.4.3.5). Catalysed by pyridoxamine 5'-phosphate oxidase: KG103_06160.
* L-Homoserine <=> O-Phospho-L-homoserine. ATP + L-Homoserine <=> ADP + O-Phospho-L-homoserine (R01771, EC 2.7.1.39). Catalysed by homoserine kinase: KG103_05525.
* O-Phospho-L-homoserine <=> L-Threonine. O-Phospho-L-homoserine + H2O <=> L-Threonine + Orthophosphate (R01466, EC 4.2.3.1). Catalysed by threonine synthase: KG103_05520.
* L-Threonine <=> Glycine. L-Threonine <=> Glycine + Acetaldehyde (R00751, EC 4.1.2.48). Catalysed by threonine aldolase: KG103_09630.
* L-Homoserine <=> L-Aspartate 4-semialdehyde. L-Homoserine + NAD+ <=> L-Aspartate 4-semialdehyde + NADH + H+ (R01773, EC 1.1.1.3). Catalysed by homoserine dehydrogenase: KG103_05515.
* L-Homoserine <=> L-Aspartate 4-semialdehyde. L-Homoserine + NADP+ <=> L-Aspartate 4-semialdehyde + NADPH + H+ (R01775, EC 1.1.1.3). Catalysed by homoserine dehydrogenase: KG103_05515.
* L-Homoserine <=> O-Succinyl-L-homoserine. Succinyl-CoA + L-Homoserine <=> CoA + O-Succinyl-L-homoserine (R01777, EC 2.3.1.46). Catalysed by homoserine O-acetyltransferase/O-succinyltransferase: KG103_03210.
* Androstenedione <=> Androsta-1,4-diene-3,17-dione. Androstenedione + Acceptor <=> Androsta-1,4-diene-3,17-dione + Reduced acceptor (R09884, EC 1.3.99.4). Catalysed by 3-oxosteroid 1-dehydrogenase: KG103_18020.
* Pectate <=> 4-(4-Deoxy-alpha-D-gluc-4-enuronosyl)-D-galacturonate. Pectate <=> 4-(4-Deoxy-alpha-D-gluc-4-enuronosyl)-D-galacturonate + Pectate (R02361, EC 4.2.2.2). Catalysed by pectate lyase: KG103_11475; pectate lyase: KG103_06625.
* (S)-Lactate <=> Pyruvate. (S)-Lactate + NAD+ <=> Pyruvate + NADH + H+ (R00703, EC 1.1.1.27). Catalysed by L-lactate dehydrogenase: KG103_07880.
* D-Mannonate <=> D-Fructuronate. D-Mannonate + NAD+ <=> D-Fructuronate + NADH + H+ (R02454, EC 1.1.1.57). Catalysed by fructuronate reductase: KG103_15305.
* N-Succinyl-LL-2,6-diaminoheptanedioate <=> LL-2,6-Diaminoheptanedioate. N-Succinyl-LL-2,6-diaminoheptanedioate + H2O <=> Succinate + LL-2,6-Diaminoheptanedioate (R02734, EC 3.5.1.18). Catalysed by succinyl-diaminopimelate desuccinylase: KG103_05205.
* LL-2,6-Diaminoheptanedioate <=> meso-2,6-Diaminoheptanedioate (R02735, EC 5.1.1.7). Catalysed by diaminopimelate epimerase: KG103_07850.
* meso-2,6-Diaminoheptanedioate <=> L-Lysine. meso-2,6-Diaminoheptanedioate <=> L-Lysine + CO2 (R00451, EC 4.1.1.20). Catalysed by diaminopimelate decarboxylase: lysA (KG103_05505).
* Oxamate + Carbamoyl phosphate <=> Oxalureate. Carbamoyl phosphate + Oxamate <=> Orthophosphate + Oxalureate (R02937, EC 2.1.3.5). Catalysed by oxamate carbamoyltransferase subunit AllF: KG103_07290.
* D-Fructose <=> D-Fructose 1-phosphate. Protein N(pi)-phospho-L-histidine + D-Fructose <=> Protein histidine + D-Fructose 1-phosphate (R03232, EC 2.7.1.202). Catalysed by fructose PTS system EIIA component: KG103_12995; fructose PTS system EIIBC or EIIC component: KG103_12990.
* D-Allose 6-phosphate <=> D-Allulose 6-phosphate (R09030, EC 5.3.1.6). Catalysed by ribose 5-phosphate isomerase B: KG103_00870, KG103_06945.
* 7-Methyl-3-oxo-6-octenoyl-CoA <=> 5-Methylhex-4-enoyl-CoA + Acetyl-CoA. 7-Methyl-3-oxo-6-octenoyl-CoA + CoA <=> 5-Methylhex-4-enoyl-CoA + Acetyl-CoA (R08091, EC 2.3.1.16). Catalysed by acetyl-CoA acyltransferase: KG103_08695.
* 5-Methyl-3-oxo-4-hexenoyl-CoA <=> 3-Methylcrotonyl-CoA. 5-Methyl-3-oxo-4-hexenoyl-CoA + CoA <=> 3-Methylcrotonyl-CoA + Acetyl-CoA (R08095, EC 2.3.1.16). Catalysed by acetyl-CoA acyltransferase: KG103_08695.
* O-Phospho-L-serine <=> 3-Phosphonooxypyruvate. O-Phospho-L-serine + 2-Oxoglutarate <=> 3-Phosphonooxypyruvate + L-Glutamate (R04173, EC 2.6.1.52). Catalysed by phosphoserine aminotransferase: KG103_04080.
* 2,3,4,5-Tetrahydrodipicolinate <=> (2S,4S)-4-Hydroxy-2,3,4,5-tetrahydrodipicolinate. 2,3,4,5-Tetrahydrodipicolinate + NAD+ + H2O <=> (2S,4S)-4-Hydroxy-2,3,4,5-tetrahydrodipicolinate + NADH + H+ (R04198, EC 1.17.1.8). Catalysed by 4-hydroxy-tetrahydrodipicolinate reductase: KG103_07660.
* 2,3,4,5-Tetrahydrodipicolinate <=> (2S,4S)-4-Hydroxy-2,3,4,5-tetrahydrodipicolinate. 2,3,4,5-Tetrahydrodipicolinate + NADP+ + H2O <=> (2S,4S)-4-Hydroxy-2,3,4,5-tetrahydrodipicolinate + NADPH + H+ (R04199, EC 1.17.1.8). Catalysed by 4-hydroxy-tetrahydrodipicolinate reductase: KG103_07660.
* 2,3,4,5-Tetrahydrodipicolinate <=> N-Succinyl-2-L-amino-6-oxoheptanedioate. Succinyl-CoA + 2,3,4,5-Tetrahydrodipicolinate + H2O <=> CoA + N-Succinyl-2-L-amino-6-oxoheptanedioate (R04365, EC 2.3.1.117). Catalysed by 2,3,4,5-tetrahydropyridine-2,6-dicarboxylate N-succinyltransferase: dapD (KG103_05200).
* N-Succinyl-LL-2,6-diaminoheptanedioate <=> N-Succinyl-2-L-amino-6-oxoheptanedioate. N-Succinyl-LL-2,6-diaminoheptanedioate + 2-Oxoglutarate <=> N-Succinyl-2-L-amino-6-oxoheptanedioate + L-Glutamate (R04475, EC 2.6.1.17). Catalysed by acetylornithine/N-succinyldiaminopimelate aminotransferase: KG103_08265; N-succinyldiaminopimelate aminotransferase: KG103_05435.
* 3-Sulfocatechol <=> 2-Hydroxymuconate. 3-Sulfocatechol + Oxygen + H2O <=> 2-Hydroxymuconate + Sulfite (R07795, EC 1.13.11.2). Catalysed by catechol 2,3-dioxygenase: KG103_16515.
* Chloroacetic acid <=> Glycolate. Chloroacetic acid + H2O <=> Glycolate + Hydrochloric acid (R05287, EC 3.8.1.3). Catalysed by haloacetate dehalogenase: KG103_02740, KG103_18490.
* trans-3-Chloro-2-propene-1-ol <=> trans-3-Chloroallyl aldehyde. trans-3-Chloro-2-propene-1-ol + NAD+ <=> trans-3-Chloroallyl aldehyde + NADH + H+ (R05233, EC 1.1.1.1). Catalysed by acetaldehyde dehydrogenase / alcohol dehydrogenase: adhE.
* cis-3-Chloro-2-propene-1-ol <=> cis-3-Chloroallyl aldehyde. cis-3-Chloro-2-propene-1-ol + NAD+ <=> cis-3-Chloroallyl aldehyde + NADH + H+ (R05234, EC 1.1.1.1). Catalysed by acetaldehyde dehydrogenase / alcohol dehydrogenase: adhE.
* 3-Vinylcatechol <=> 2-Hydroxy-6-oxoocta-2,4,7-trienoate. 3-Vinylcatechol + Oxygen <=> 2-Hydroxy-6-oxoocta-2,4,7-trienoate (R05404, EC 1.13.11.2). Catalysed by catechol 2,3-dioxygenase: KG103_16515.
* Benzoylacetyl-CoA <=> Benzoyl-CoA. Benzoylacetyl-CoA + CoA <=> Benzoyl-CoA + Acetyl-CoA (R05506, EC 2.3.1.16). Catalysed by acetyl-CoA acyltransferase: KG103_08695.
* Phenylpropanoate <=> trans-Cinnamate. Phenylpropanoate + NAD+ <=> trans-Cinnamate + NADH + H+ (R02252, EC 1.3.1.31). Catalysed by 2-enoate reductase: KG103_02385.
* 3-(3-Hydroxyphenyl)propanoic acid <=> 3-(2,3-Dihydroxyphenyl)propanoate. 3-(3-Hydroxyphenyl)propanoic acid + Oxygen + NADH + H+ <=> 3-(2,3-Dihydroxyphenyl)propanoate + H2O + NAD+ (R06786, EC 1.14.13.127). Catalysed by 3-(3-hydroxy-phenyl)propionate hydroxylase: KG103_01790.
* Phenylpropanoate <=> cis-3-(Carboxy-ethyl)-3,5-cyclo-hexadiene-1,2-diol. Phenylpropanoate + Oxygen + NADH + H+ <=> cis-3-(Carboxy-ethyl)-3,5-cyclo-hexadiene-1,2-diol + NAD+ (R06782, EC 1.14.12.19). Catalysed by 3-phenylpropionate/trans-cinnamate dioxygenase ferredoxin component: KG103_08415.
* 4-Chlorocatechol <=> 5-Chloro-2-hydroxymuconic semialdehyde. 4-Chlorocatechol + Oxygen <=> 5-Chloro-2-hydroxymuconic semialdehyde (R05406, EC 1.13.11.2). Catalysed by catechol 2,3-dioxygenase: KG103_16515.
* Biuret <=> Urea-1-carboxylate. Biuret + H2O <=> Urea-1-carboxylate + Ammonia (R05563, EC 3.5.1.84). Catalysed by biuret amidohydrolase: KG103_07300.
* D-Mannonate <=> 2-Dehydro-3-deoxy-D-gluconate. D-Mannonate <=> 2-Dehydro-3-deoxy-D-gluconate + H2O (R05606, EC 4.2.1.8). Catalysed by mannonate dehydratase: KG103_15205.
* 1-Hydroxymethylnaphthalene <=> 1-Naphthaldehyde. 1-Hydroxymethylnaphthalene + NAD+ <=> 1-Naphthaldehyde + NADH + H+ (R06917, EC 1.1.1.1). Catalysed by acetaldehyde dehydrogenase / alcohol dehydrogenase: adhE.
* (2-Naphthyl)methanol <=> 2-Naphthaldehyde. (2-Naphthyl)methanol + NAD+ <=> 2-Naphthaldehyde + NADH + H+ (R06927, EC 1.1.1.1). Catalysed by acetaldehyde dehydrogenase / alcohol dehydrogenase: adhE.
* 2-Phenylacetamide <=> Phenylacetic acid. 2-Phenylacetamide + H2O <=> Phenylacetic acid + Ammonia (R02540, EC 3.5.1.4). Catalysed by amidase: KG103_14100.
* Benzamide <=> Benzoate. Benzamide + H2O <=> Benzoate + Ammonia (R05590, EC 3.5.1.4). Catalysed by amidase: KG103_14100.
* L-Fucose <=> L-Fucono-1,5-lactone. L-Fucose + NAD+ <=> L-Fucono-1,5-lactone + NADH + H+ (R08926, EC 1.1.1.122). Catalysed by D-threo-aldose 1-dehydrogenase: KG103_17790.
* L-Fucono-1,5-lactone <=> L-Fuconate. L-Fucono-1,5-lactone + H2O <=> L-Fuconate (R10689, EC 3.1.1.120). Catalysed by L-fucono-1,5-lactonase: KG103_15275.
* Methanesulfonic acid <=> Sulfite. Methanesulfonic acid + Reduced FMN + Oxygen <=> FMN + Sulfite + H2O + Formaldehyde (R10206, EC 1.14.14.34, 1.14.14.5). Catalysed by FMN reductase: KG103_14335.
* 3,24-Dioxocholest-4-en-26-oyl-CoA <=> 3-Oxochol-4-en-24-oyl-CoA. 3,24-Dioxocholest-4-en-26-oyl-CoA + CoA <=> 3-Oxochol-4-en-24-oyl-CoA + Propanoyl-CoA (R13467, EC 2.3.1.16). Catalysed by acetyl-CoA acyltransferase: KG103_08695.
* 3,22-Dioxochol-4-en-24-oyl-CoA <=> 3-Oxopregnene-20-carboxyl-CoA. 3,22-Dioxochol-4-en-24-oyl-CoA + CoA <=> 3-Oxopregnene-20-carboxyl-CoA + Acetyl-CoA (R13471, EC 2.3.1.16). Catalysed by acetyl-CoA acyltransferase: KG103_08695.
* 3-[(3aS,4S,5R,7aS)-5-Hydroxy-7a-methyl-1-oxooctahydro-1H-inden-4-yl]-3-oxopropanoyl-CoA <=> (3aS,4S,5R,7aS)-5-Hydroxy-7a-methyl-1-oxooctahydro-1H-indene-4-carboxyl-CoA + Acetyl-CoA. 3-[(3aS,4S,5R,7aS)-5-Hydroxy-7a-methyl-1-oxooctahydro-1H-inden-4-yl]-3-oxopropanoyl-CoA + CoA <=> (3aS,4S,5R,7aS)-5-Hydroxy-7a-methyl-1-oxooctahydro-1H-indene-4-carboxyl-CoA + Acetyl-CoA (R13479, EC 2.3.1.16). Catalysed by acetyl-CoA acyltransferase: KG103_08695.
* 9-Carboxy-6-methyl-3,7-dioxononanoyl-CoA <=> 7-Carboxy-4-methyl-5-oxoheptanoyl-CoA. 9-Carboxy-6-methyl-3,7-dioxononanoyl-CoA + CoA <=> 7-Carboxy-4-methyl-5-oxoheptanoyl-CoA + Acetyl-CoA (R13483, EC 2.3.1.16). Catalysed by acetyl-CoA acyltransferase: KG103_08695.
* Guanidine <=> Carboxyguanidine. ATP + Guanidine + HCO3- <=> ADP + Orthophosphate + Carboxyguanidine (R13626, EC 6.3.4.26). Catalysed by urea/guanidine carboxylase: uca (KG103_03850).

Modules complete in this genome
* Pentose phosphate pathway, non-oxidative phase, fructose-6P => ribose-5P (M00007)
* Phosphate acetyltransferase-acetate kinase pathway, acetyl-CoA => acetate (M00579)
* CAM (Crassulacean acid metabolism), dark (M00168)

Related pathways
* Glycolysis / Gluconeogenesis; Citrate cycle (TCA cycle); Pentose phosphate pathway; Fructose and mannose metabolism; Ascorbate and aldarate metabolism; Purine metabolism; Glycine, serine and threonine metabolism; Lysine biosynthesis; Lysine degradation; Tyrosine metabolism; Phenylalanine metabolism; Chlorocyclohexane and chlorobenzene degradation; Benzoate degradation; Inositol phosphate metabolism; Pyruvate metabolism; Xylene degradation; Chloroalkane and chloroalkene degradation; Naphthalene degradation; Aminobenzoate degradation; Glyoxylate and dicarboxylate metabolism; Styrene degradation; Methane metabolism; Carbon fixation by Calvin cycle; Other carbon fixation pathways; Vitamin B6 metabolism; Nicotinate and nicotinamide metabolism; Atrazine degradation; Limonene degradation; Pinene, camphor and geraniol degradation; Nitrogen metabolism; Sulfur metabolism; Steroid degradation
